GCF_001421965 (apachecolab/GEM-Generation-Pipeline): Membrane Lipid Metabolism
Organism: an organism or community that the file does not name
44 reactions and 17 genes.
The model file names no subsystems; reactions are grouped by the subsystem or pathway that their identifiers have in BiGG, VMH, KEGG or MetaCyc, so a group may be only a fragment of its pathway.

- 3-Oxododecanoyl-CoA + CoA => Acetyl-CoA + Decanoyl-CoA (n-C10:0CoA) in the cytosol. 3-ketoacyl-CoA thiolase, encoded by WP_055994757.1.
- 2 Acetyl-CoA <=> Acetoacetyl-CoA + CoA in the cytosol. Acetyl-CoA C-acetyltransferase (EC 2.3.1.9), encoded by WP_055994757.1 or WP_055995273.1 or WP_056001171.1 or WP_056001381.1.
- Acetoacetyl-CoA + H+ + NADH <=> (S)-3-Hydroxybutanoyl-CoA + NAD+ in the cytosol. 3-hydroxyacyl-CoA dehydrogenase (acetoacetyl-CoA) (EC 1.1.1.35), encoded by WP_055996611.1.
- (S)-3-Hydroxybutanoyl-CoA <=> Crotonoyl-CoA + H2O in the cytosol. 3-hydroxyacyl-CoA dehydratase (3-hydroxybutanoyl-CoA) (EC 4.2.1.150, 4.2.1.17, 4.2.1.55), encoded by WP_055998298.1 or WP_056003460.1.
- (S)-3-Hydroxybutanoyl-CoA + NAD+ => Acetoacetyl-CoA + H+ + NADH in the cytosol. 3-hydroxyacyl-CoA dehydrogenase (acetoacetyl-CoA) (EC 1.1.1.35), encoded by WP_055996611.1.
- Acetoacetyl-CoA + CoA => 2 Acetyl-CoA in the cytosol. 3-ketoacyl-CoA thiolase (EC 2.3.1.9), encoded by WP_055994757.1.
- 3-Oxooctadecanoyl-CoA + CoA <=> Acetyl-CoA + Palmitoyl-CoA (n-C16:0CoA) in the cytosol. Acetyl-CoA acyltransferase (hexadecanoyl-CoA), (r), encoded by WP_055994757.1.
- Acetyl-CoA + ATP + Bicarbonate => ADP + H+ + Malonyl CoA + Phosphate in the cytosol. Acetyl-CoA carboxylase (EC 6.4.1.2), encoded by WP_055996569.1 or (WP_055994702.1 and WP_055996569.1) or (WP_055994702.1 and WP_055999796.1) or (WP_055994702.1 and WP_055996566.1 and WP_055996569.1) or (WP_055994702.1 and WP_055996569.1 and WP_055999796.1) or (WP_055994702.1 and WP_055996566.1 and WP_055996569.1 and WP_055999796.1).
- Acyl carrier protein + Malonyl CoA <=> CoA + Malonyl-[acyl-carrier protein] in the cytosol. Malonyl-CoA-ACP transacylase (EC 2.3.1.-, 2.3.1.0, 2.3.1.39, 2.3.1.85, 2.3.1.86), encoded by WP_055760552.1 or WP_055997061.1 or (WP_055760552.1 and WP_055997061.1).
- Acetyl-CoA + Oxalate <=> Acetate + Oxalyl-CoA in the cytosol. Acetyl-CoA:oxalate CoA-transferase, encoded by WP_056001079.1.
- Acetyl-CoA + Propanoyl-CoA <=> 3-Ocopentanoyl-CoA + CoA in the cytosol. Acetyl-CoA C-acyltransferase (3-oxovaleryl-CoA), encoded by WP_055994757.1.
- 3-Ocopentanoyl-CoA + H+ + NADH <=> 3-Hydroxypentoyl-CoA + NAD+ in the cytosol. 3-hydroxyacyl-CoA dehydrogenase (3-hydroxyacyl-CoA dehydrogenase (3-oxovaleryl-CoA)), encoded by WP_055996611.1.
- 3-Hydroxypentoyl-CoA <=> H2O + Pent-2-enoyl-CoA in the cytosol. 3-hydroxyacyl-CoA dehydratase (3-hydroxypentanoyl-CoA), encoded by WP_055998298.1 or WP_056003460.1.
- FAD + Palmitoyl-CoA (n-C16:0CoA) <=> FADH2 + Trans-Hexadec-2-enoyl-CoA in the cytosol. Acyl-CoA dehydrogenase (hexadecanoyl-CoA) (EC 1.3.3.6, 1.3.8.7, 1.3.8.8, 1.3.8.9, 1.3.99.-, 1.3.99.3), encoded by WP_055994922.1 or WP_056004063.1.
- Hexadecenoyl-CoA (n-C16:1CoA) <=> Trans-Hexadec-2-enoyl-CoA in the cytosol. 3-cis-2-trans-enoyl-CoA isomerase (EC 5.3.3.8), encoded by WP_055998298.1.
- (S)-3-Hydroxyhexadecanoyl-CoA <=> H2O + Trans-Hexadec-2-enoyl-CoA in the cytosol. 3-hydroxyacyl-CoA dehydratase (3-hydroxyhexadecanoyl-CoA) (EC 4.2.1.17, 4.2.1.74), encoded by WP_055998298.1 or WP_056003460.1.
- Decanoyl-CoA (n-C10:0CoA) + FAD <=> Trans-Dec-2-enoyl-CoA + FADH2 in the cytosol. Acyl-CoA dehydrogenase (decanoyl-CoA) (EC 1.3.99.3), encoded by WP_055994922.1 or WP_055997058.1 or WP_056004063.1.
- (S)-3-Hydroxydecanoyl-CoA <=> Trans-Dec-2-enoyl-CoA + H2O in the cytosol. 3-hydroxyacyl-CoA dehydratase (3-hydroxydecanoyl-CoA) (EC 4.2.1.17, 4.2.1.74), encoded by WP_055998298.1 or WP_056003460.1.
- 3-Oxohexanoyl-CoA + CoA => Acetyl-CoA + Butanoyl-CoA in the cytosol. 3-ketoacyl-CoA thiolase, encoded by WP_055994757.1.
- Butanoyl-CoA + FAD => Crotonoyl-CoA + FADH2 in the cytosol. Acyl-CoA dehydrogenase (butanoyl-CoA) (EC 1.3.3.6, 1.3.8.1, 1.3.8.7, 1.3.99.-, 1.3.99.3), encoded by WP_055994922.1.
- 3-Oxohexadecanoyl-CoA + CoA => Acetyl-CoA + Tetradecanoyl-CoA (n-C14:0CoA) in the cytosol. 3-ketoacyl-CoA thiolase, encoded by WP_055994757.1.
- FAD + Tetradecanoyl-CoA (n-C14:0CoA) <=> FADH2 + Trans-Tetradec-2-enoyl-CoA in the cytosol. Acyl-CoA dehydrogenase (tetradecanoyl-CoA) (EC 1.3.3.6, 1.3.8.7, 1.3.8.8, 1.3.8.9, 1.3.99.-, 1.3.99.3), encoded by WP_055994922.1 or WP_055997058.1 or WP_056004063.1.
- Tetradecenoyl-CoA (n-C14:1CoA) <=> Trans-Tetradec-2-enoyl-CoA in the cytosol. 3-cis-2-trans-enoyl-CoA isomerase (EC 5.3.3.8), encoded by WP_055998298.1.
- (S)-3-Hydroxytetradecanoyl-CoA <=> H2O + Trans-Tetradec-2-enoyl-CoA in the cytosol. 3-hydroxyacyl-CoA dehydratase (3-hydroxytetradecanoyl-CoA) (EC 4.2.1.17, 4.2.1.74), encoded by WP_055998298.1 or WP_056003460.1.
- 3-Oxodecanoyl-CoA + CoA => Acetyl-CoA + Octanoyl-CoA (n-C8:0CoA) in the cytosol. 3-ketoacyl-CoA thiolase, encoded by WP_055994757.1.
- FAD + Octanoyl-CoA (n-C8:0CoA) <=> FADH2 + Trans-Oct-2-enoyl-CoA in the cytosol. Acyl-CoA dehydrogenase (octanoyl-CoA) (EC 1.3.3.6, 1.3.8.7, 1.3.8.8, 1.3.99.-, 1.3.99.3), encoded by WP_055994922.1 or WP_056004063.1.
- (S)-3-Hydroxyoctanoyl-CoA <=> H2O + Trans-Oct-2-enoyl-CoA in the cytosol. 3-hydroxyacyl-CoA dehydratase (3-hydroxyoctanoyl-CoA) (EC 4.2.1.17, 4.2.1.74), encoded by WP_055998298.1 or WP_056003460.1.
- 3-Oxooctanoyl-CoA + CoA => Acetyl-CoA + Hexanoyl-CoA (n-C6:0CoA) in the cytosol. 3-ketoacyl-CoA thiolase, encoded by WP_055994757.1.
- FAD + Hexanoyl-CoA (n-C6:0CoA) <=> FADH2 + Trans-Hex-2-enoyl-CoA in the cytosol. Acyl-CoA dehydrogenase (hexanoyl-CoA) (EC 1.3.99.3), encoded by WP_055994922.1 or WP_056004063.1.
- (S)-3-Hydroxyhexanoyl-CoA <=> H2O + Trans-Hex-2-enoyl-CoA in the cytosol. 3-hydroxyacyl-CoA dehydratase (3-hydroxyhexanoyl-CoA) (EC 4.2.1.17, 4.2.1.74), encoded by WP_055998298.1 or WP_056003460.1.
- 3-Oxotetradecanoyl-CoA + CoA => Acetyl-CoA + Dodecanoyl-CoA (n-C12:0CoA) in the cytosol. 3-ketoacyl-CoA thiolase, encoded by WP_055994757.1.
- Dodecanoyl-CoA (n-C12:0CoA) + FAD <=> Trans-Dodec-2-enoyl-CoA + FADH2 in the cytosol. Acyl-CoA dehydrogenase (dodecanoyl-CoA) (EC 1.3.3.6, 1.3.8.7, 1.3.8.8, 1.3.99.-, 1.3.99.3), encoded by WP_055994922.1 or WP_055997058.1 or WP_056004063.1.
- (S)-3-Hydroxydodecanoyl-CoA <=> Trans-Dodec-2-enoyl-CoA + H2O in the cytosol. 3-hydroxyacyl-CoA dehydratase (3-hydroxydodecanoyl-CoA) (EC 4.2.1.17, 4.2.1.74), encoded by WP_055998298.1 or WP_056003460.1.
- FAD + Stearoyl-CoA (n-C18:0CoA) <=> FADH2 + Trans-Octadec-2-enoyl-CoA in the cytosol. Acyl-CoA dehydrogenase (octadecanoyl-CoA), encoded by WP_055994922.1 or WP_056004063.1.
- Octadecenoyl-CoA (n-C18:1CoA) <=> Trans-Octadec-2-enoyl-CoA in the cytosol. 3-cis-2-trans-enoyl-CoA isomerase (EC 5.3.3.8), encoded by WP_055998298.1.
- (S)-3-Hydroxyoctadecanoyl-CoA <=> H2O + Trans-Octadec-2-enoyl-CoA in the cytosol. 3-hydroxyacyl-CoA dehydratase (3-hydroxyoctadecanoyl-CoA) (EC 4.2.1.134, 4.2.1.17), encoded by WP_055998298.1 or WP_056003460.1.
- 3-Oxohexanoyl-CoA + H+ + NADH <=> (S)-3-Hydroxyhexanoyl-CoA + NAD+ in the cytosol. 3-hydroxyacyl-CoA dehydrogenase (3-oxohexanoyl-CoA) (EC 1.1.1.211, 1.1.1.35), encoded by WP_055996611.1.
- 3-Oxooctanoyl-CoA + H+ + NADH <=> (S)-3-Hydroxyoctanoyl-CoA + NAD+ in the cytosol. 3-hydroxyacyl-CoA dehydrogenase (3-oxooctanoyl-CoA) (EC 1.1.1.211, 1.1.1.35), encoded by WP_055996611.1.
- 3-Oxodecanoyl-CoA + H+ + NADH <=> (S)-3-Hydroxydecanoyl-CoA + NAD+ in the cytosol. 3-hydroxyacyl-CoA dehydrogenase (3-oxodecanoyl-CoA) (EC 1.1.1.211, 1.1.1.35), encoded by WP_055996611.1.
- 3-Oxododecanoyl-CoA + H+ + NADH <=> (S)-3-Hydroxydodecanoyl-CoA + NAD+ in the cytosol. 3-hydroxyacyl-CoA dehydrogenase (3-oxododecanoyl-CoA) (EC 1.1.1.211, 1.1.1.35), encoded by WP_055996611.1.
- 3-Oxotetradecanoyl-CoA + H+ + NADH <=> (S)-3-Hydroxytetradecanoyl-CoA + NAD+ in the cytosol. 3-hydroxyacyl-CoA dehydrogenase (3-oxotetradecanoyl-CoA) (EC 1.1.1.211, 1.1.1.35), encoded by WP_055996611.1.
- 3-Oxohexadecanoyl-CoA + H+ + NADH <=> (S)-3-Hydroxyhexadecanoyl-CoA + NAD+ in the cytosol. 3-hydroxyacyl-CoA dehydrogenase (3-oxohexadecanoyl-CoA) (EC 1.1.1.211, 1.1.1.35), encoded by WP_055996611.1.
- 3-Oxooctadecanoyl-CoA + H+ + NADH <=> (S)-3-Hydroxyoctadecanoyl-CoA + NAD+ in the cytosol. 3-hydroxyacyl-CoA dehydrogenase (3-oxooctadecanoyl-CoA), peroxisomal (EC 1.1.1.35), encoded by WP_055996611.1.
- (S)-3-Hydroxyoctadecanoyl-CoA + NAD+ => 3-Oxooctadecanoyl-CoA + H+ + NADH in the cytosol. 3-hydroxyacyl-CoA dehydrogenase (3-oxooctadecanoyl-CoA) (EC 1.1.1.35), encoded by WP_056003460.1.

Genes: WP_055994757.1, WP_055995273.1, WP_056001171.1, WP_056001381.1, WP_055996569.1, WP_055994702.1, WP_055999796.1, WP_055996566.1, WP_055994922.1, WP_056004063.1, WP_055997058.1, WP_056001079.1, WP_055998298.1, WP_056003460.1, WP_055996611.1, WP_055760552.1, WP_055997061.1